One subsystem of BU (cumbof/muODE), a genome-scale metabolic model of an organism or community that the file does not name: 57 reactions and 9 genes.

reaction | equation | compartment | EC | gene rule | PMID
ATP:D-fructose 6-phosphotransferase | ATP + D-Fructose => H+ + ADP + D-fructose-6-phosphate | cytosol | 2.7.1.1, 2.7.1.2 | CP102263_1_436 | -
ITP:D-fructose 6-phosphotransferase | D-Fructose + ITP => H+ + IDP + D-fructose-6-phosphate | cytosol | 2.7.1.1, 2.7.1.2 | CP102263_1_436 | -
D-Ribose 1,5-phosphomutase | Ribose 1-phosphate <=> ribose-5-phosphate | cytosol | 5.4.2.2 | CP102263_1_3243 | -
dATP:D-fructose 6-phosphotransferase | D-Fructose + dATP => H+ + D-fructose-6-phosphate + dADP | cytosol | 2.7.1.1, 2.7.1.2 | CP102263_1_436 | -
ATP:D-mannose 6-phosphotransferase | ATP + D-Mannose => H+ + ADP + D-mannose-6-phosphate | cytosol | 2.7.1.1, 2.7.1.2 | CP102263_1_436 | -
ITP:D-mannose 6-phosphotransferase | ITP + D-Mannose => H+ + IDP + D-mannose-6-phosphate | cytosol | 2.7.1.1, 2.7.1.2 | CP102263_1_436 | -
dATP:D-mannose 6-phosphotransferase | dATP + D-Mannose => H+ + D-mannose-6-phosphate + dADP | cytosol | 2.7.1.1, 2.7.1.2 | CP102263_1_436 | -
ATP:beta-D-glucose 6-phosphotransferase | beta-D-Glucose + ATP => H+ + ADP + beta-D-Glucose 6-phosphate | cytosol | 2.7.1.1, 2.7.1.2 | CP102263_1_436 | -
alpha-D-glucose 1,6-phosphomutase | Glucose-1-phosphate <=> beta-D-Glucose 6-phosphate | cytosol | 5.4.2.2 | CP102263_1_3243 | -
ATP:D-glucosamine 6-phosphotransferase | ATP + GLUM => H+ + ADP + D-Glucosamine phosphate | cytosol | 2.7.1.1, 2.7.1.2 | CP102263_1_436 | -
ITP:D-glucosamine 6-phosphotransferase | ITP + GLUM => H+ + IDP + D-Glucosamine phosphate | cytosol | 2.7.1.1, 2.7.1.2 | CP102263_1_436 | -
dATP:D-glucosamine 6-phosphotransferase | dATP + GLUM => H+ + D-Glucosamine phosphate + dADP | cytosol | 2.7.1.1, 2.7.1.2 | CP102263_1_436 | -
ATP:D-hexose 6-phosphotransferase | ATP + D-Hexose => ADP + D-Hexose 6-phosphate | cytosol | 2.7.1.1, 2.7.1.2 | CP102263_1_436 | -
ITP:D-hexose 6-phosphotransferase | ITP + D-Hexose => IDP + D-Hexose 6-phosphate | cytosol | 2.7.1.1, 2.7.1.2 | CP102263_1_436 | -
dATP:D-hexose 6-phosphotransferase | dATP + D-Hexose => dADP + D-Hexose 6-phosphate | cytosol | 2.7.1.1, 2.7.1.2 | CP102263_1_436 | -
ATP:D-hexose 6-phosphotransferase | ATP + Sorbitol => H+ + ADP + Sorbitol 6-phosphate | cytosol | 2.7.1.1, 2.7.1.2 | CP102263_1_436 | -
ITP:D-hexose 6-phosphotransferase | ITP + Sorbitol => H+ + IDP + Sorbitol 6-phosphate | cytosol | 2.7.1.1, 2.7.1.2 | CP102263_1_436 | -
dATP:D-hexose 6-phosphotransferase | dATP + Sorbitol => H+ + dADP + Sorbitol 6-phosphate | cytosol | 2.7.1.1, 2.7.1.2 | CP102263_1_436 | -
alpha-D-Hexose 1-phosphate 1,6-phosphomutase | alpha-D-Hexose 1-phosphate <=> alpha-D-Hexose 6-phosphate | cytosol | 5.4.2.2 | CP102263_1_3243 | -
Dextrin 6-alpha-D-glucanohydrolase | H2O + Starch => D-Glucose + Amylose | cytosol | 3.2.1.33, 2.4.1.25 | - | -
ATP:D-glucose 6-phosphotransferase | D-Glucose + ATP => H+ + ADP + D-glucose-6-phosphate | cytosol | 2.7.1.1, 2.7.1.2 | CP102263_1_436 | -
alpha-D-Glucose 1-phosphate 1,6-phosphomutase | Glucose-1-phosphate <=> D-glucose-6-phosphate | cytosol | 5.4.2.2 | CP102263_1_3243 | -
ITP:D-glucose 6-phosphotransferase | D-Glucose + ITP => H+ + D-glucose-6-phosphate + IDP | cytosol | 2.7.1.1, 2.7.1.2 | CP102263_1_436 | -
dATP:D-glucose 6-phosphotransferase | D-Glucose + dATP => H+ + D-glucose-6-phosphate + dADP | cytosol | 2.7.1.1, 2.7.1.2 | CP102263_1_436 | -
Amylomaltase (maltotriose) | Maltose + Amylotriose <=> D-Glucose + Maltotetraose | cytosol | 3.2.1.33, 2.4.1.25 | - | -
Amylomaltase (maltotetraose) | Maltose + Maltotetraose <=> D-Glucose + Maltopentaose | cytosol | 3.2.1.33, 2.4.1.25 | - | -
Amylomaltase (maltopentaose) | Maltose + Maltopentaose <=> D-Glucose + Maltohexaose | cytosol | 3.2.1.33, 2.4.1.25 | - | -
Amylomaltase (maltohexaose) | Maltose + Maltohexaose <=> D-Glucose + Maltoheptaose | cytosol | 3.2.1.33, 2.4.1.25 | - | -
1,4-alpha-D-Glucan:orthophosphate alpha-D-glucosyltransferase | Phosphate + Starch => Glucose-1-phosphate + Amylose | cytosol | 2.4.1.1 | CP102263_1_3187 | -
glycogen phosphorylase | Phosphate + branching glycogen <=> Glucose-1-phosphate + glycogen(n-1)branch | cytosol | 2.4.1.1 | CP102263_1_3187 | -
ITP:D-glucose 6-phosphotransferase | beta-D-Glucose + ITP => H+ + IDP + beta-D-Glucose 6-phosphate | cytosol | 2.7.1.1, 2.7.1.2 | CP102263_1_436 | -
ATP:D-fructose 6-phosphotransferase | ATP + D-Fructose => H+ + ADP + 6-O-phosphonato-beta-D-fructofuranose | cytosol | 2.7.1.1, 2.7.1.2 | CP102263_1_436 | -
ITP:D-fructose 6-phosphotransferase | D-Fructose + ITP => H+ + IDP + 6-O-phosphonato-beta-D-fructofuranose | cytosol | 2.7.1.1, 2.7.1.2 | CP102263_1_436 | -
D-Ribose 1,5-phosphomutase | Ribose 1-phosphate <=> alpha-D-Ribose 5-phosphate | cytosol | 5.4.2.2 | CP102263_1_3243 | -
dATP:D-glucose 6-phosphotransferase | beta-D-Glucose + dATP => H+ + dADP + beta-D-Glucose 6-phosphate | cytosol | 2.7.1.1, 2.7.1.2 | CP102263_1_436 | -
dATP:D-fructose 6-phosphotransferase | D-Fructose + dATP => H+ + dADP + 6-O-phosphonato-beta-D-fructofuranose | cytosol | 2.7.1.1, 2.7.1.2 | CP102263_1_436 | -
ATP:D-mannose 6-phosphotransferase | ATP + ALPHA-D-MANNOSE => H+ + ADP + D-mannose-6-phosphate | cytosol | 2.7.1.1, 2.7.1.2 | CP102263_1_436 | -
ATP:D-mannose 6-phosphotransferase | ATP + beta-D-Mannose => H+ + ADP + D-mannose-6-phosphate | cytosol | 2.7.1.1, 2.7.1.2 | CP102263_1_436 | -
ITP:D-mannose 6-phosphotransferase | ITP + ALPHA-D-MANNOSE => H+ + IDP + D-mannose-6-phosphate | cytosol | 2.7.1.1, 2.7.1.2 | CP102263_1_436 | -
ITP:D-mannose 6-phosphotransferase | ITP + beta-D-Mannose => H+ + IDP + D-mannose-6-phosphate | cytosol | 2.7.1.1, 2.7.1.2 | CP102263_1_436 | -
dATP:D-mannose 6-phosphotransferase | dATP + ALPHA-D-MANNOSE => H+ + D-mannose-6-phosphate + dADP | cytosol | 2.7.1.1, 2.7.1.2 | CP102263_1_436 | -
dATP:D-mannose 6-phosphotransferase | dATP + beta-D-Mannose => H+ + D-mannose-6-phosphate + dADP | cytosol | 2.7.1.1, 2.7.1.2 | CP102263_1_436 | -
ATP:D-glucosamine 6-phosphotransferase | ATP + beta-D-Glucosamine => H+ + ADP + D-Glucosamine phosphate | cytosol | 2.7.1.1, 2.7.1.2 | CP102263_1_436 | -
ITP:D-glucosamine 6-phosphotransferase | ITP + beta-D-Glucosamine => H+ + IDP + D-Glucosamine phosphate | cytosol | 2.7.1.1, 2.7.1.2 | CP102263_1_436 | -
dATP:D-glucosamine 6-phosphotransferase | dATP + beta-D-Glucosamine => H+ + D-Glucosamine phosphate + dADP | cytosol | 2.7.1.1, 2.7.1.2 | CP102263_1_436 | -
ATP:D-fructose 6-phosphotransferase | ATP + FRUCTOSE => H+ + ADP + 6-O-phosphonato-beta-D-fructofuranose | cytosol | 2.7.1.1, 2.7.1.2 | CP102263_1_436 | -
R06158 | H2O + Dextrin => Amylose + ALPHA-D-GLUCOSE | cytosol | 3.2.1.33, 2.4.1.25 | - | -
ITP:D-glucose 6-phosphotransferase | ITP + ALPHA-D-GLUCOSE => H+ + IDP + 6-O-phosphonato-alpha-D-glucopyranose | cytosol | 2.7.1.1, 2.7.1.2 | CP102263_1_436 | -
dATP:D-glucose 6-phosphotransferase | dATP + ALPHA-D-GLUCOSE => H+ + dADP + 6-O-phosphonato-alpha-D-glucopyranose | cytosol | 2.7.1.1, 2.7.1.2 | CP102263_1_436 | -
ATP:alpha-D-glucose 6-phosphotransferase | ATP + ALPHA-D-GLUCOSE => H+ + ADP + 6-O-phosphonato-alpha-D-glucopyranose | cytosol | 2.7.1.1, 2.7.1.2 | CP102263_1_436 | -
R06185 | Phosphate + Dextrin => Glucose-1-phosphate + Amylose | cytosol | 2.4.1.1 | CP102263_1_3187 | -
gamma-amylase (exo, acting on n=27 starch) | 26 H2O + starch (n=27, 3xalpha1-6, 23xalpha1-4)-e0 => 27 D-Glucose | extracellular space | 3.2.1.3 | CP102263_1_2133 or CP102263_1_247 or CP102263_1_3068 or CP102263_1_3678 or CP102263_1_959 or CP102263_1_977 | -
gamma-amylase (exo, acting on maltotridecaose) | 12 H2O + Maltotridecaose-e0 => 13 D-Glucose | extracellular space | 3.2.1.3 | CP102263_1_2133 or CP102263_1_247 or CP102263_1_3068 or CP102263_1_3678 or CP102263_1_959 or CP102263_1_977 | -
gamma-amylase (exo, acting on Maltoundecaose) | 10 H2O + Maltoundecaose-e0 => 11 D-Glucose | extracellular space | 3.2.1.3 | CP102263_1_2133 or CP102263_1_247 or CP102263_1_3068 or CP102263_1_3678 or CP102263_1_959 or CP102263_1_977 | -
gamma-amylase (exo, acting on Maltooctaose) | 7 H2O + Maltooctaose-e0 => 8 D-Glucose | extracellular space | 3.2.1.3 | CP102263_1_2133 or CP102263_1_247 or CP102263_1_3068 or CP102263_1_3678 or CP102263_1_959 or CP102263_1_977 | -
gamma-amylase (exo, acting on Maltohexaose) | 5 H2O + Maltohexaose-e0 => 6 D-Glucose | extracellular space | 3.2.1.3 | CP102263_1_2133 or CP102263_1_247 or CP102263_1_3068 or CP102263_1_3678 or CP102263_1_959 or CP102263_1_977 | -
gamma-amylase (exo, acting on n=19 starch) | 18 H2O + starch (n=19, 3xalpha1-6, 15xalpha1-4)-e0 => 19 D-Glucose | extracellular space | 3.2.1.3 | CP102263_1_2133 or CP102263_1_247 or CP102263_1_3068 or CP102263_1_3678 or CP102263_1_959 or CP102263_1_977 | -

Subsystem: glycogen degradation II